A KEGG organism pathway
Organism: Mycobacterium tuberculosis variant africanum (Prokaryotes > Bacteria > Actinomycetota > Mycobacterium)
Derived from the reference map by orthology, which does not show that the pathway is active here.

Reactions:
* 5-Aminopentanoate <=> 5-Oxopentanoate. 5-Aminopentanoate + 2-Oxoglutarate <=> 5-Oxopentanoate + L-Glutamate (R02274, EC 2.6.1.48). Catalysed by 4-aminobutyrate aminotransferase / (S)-3-amino-2-methylpropionate transaminase / 5-aminovalerate transaminase: gabT (MAF_26060).
* 5-Oxopentanoate <=> Glutarate. 5-Oxopentanoate + NAD+ + H2O <=> Glutarate + NADH + H+ (R02401, EC 1.2.1.20). Catalysed by succinate-semialdehyde dehydrogenase / glutarate-semialdehyde dehydrogenase: gabD1 (MAF_02340), gabD2 (MAF_17500).
* Glutaryl-CoA => Crotonoyl-CoA. Glutaryl-CoA + Electron-transferring flavoprotein <=> Crotonoyl-CoA + Reduced electron-transferring flavoprotein + CO2 (R02488, EC 1.3.8.6). Catalysed by glutaryl-CoA dehydrogenase: fadE7 (MAF_04020).
* Crotonoyl-CoA => (S)-3-Hydroxybutanoyl-CoA. (S)-3-Hydroxybutanoyl-CoA <=> Crotonoyl-CoA + H2O (R03026, EC 4.2.1.17). Catalysed by enoyl-CoA hydratase: echA8 (MAF_10830), echA14 (MAF_25010), echA12 (MAF_14940), echA17 (MAF_30460); 3-hydroxyacyl-CoA dehydrogenase / enoyl-CoA hydratase / 3-hydroxybutyryl-CoA epimerase: fadB (MAF_08690).
* (S)-3-Hydroxybutanoyl-CoA <=> Acetoacetyl-CoA. (S)-3-Hydroxybutanoyl-CoA + NAD+ <=> Acetoacetyl-CoA + NADH + H+ (R01975, EC 1.1.1.35). Catalysed by 3-hydroxyacyl-CoA dehydrogenase / enoyl-CoA hydratase / 3-hydroxybutyryl-CoA epimerase: fadB.
* Acetoacetyl-CoA => Acetyl-CoA. 2 Acetyl-CoA <=> CoA + Acetoacetyl-CoA (R00238, EC 2.3.1.16, 2.3.1.9). Catalysed by acetyl-CoA C-acetyltransferase: fadA2 (MAF_02440), fadA (MAF_08680), fadA3 (MAF_10870), MAF_09230, fadA4 (MAF_13470), MAF_18890, fadA5 (MAF_35580), fadA6 (MAF_35680), ltp3 (MAF_35350).
* L-2-Aminoadipate 6-semialdehyde <=> L-2-Aminoadipate (R13037). Catalysed by L-aminoadipate-semialdehyde dehydrogenase: pcd (MAF_33040).
* Enzyme N6-(dihydrolipoyl)lysine => Enzyme N6-(lipoyl)lysine. Enzyme N6-(dihydrolipoyl)lysine + NAD+ <=> Enzyme N6-(lipoyl)lysine + NADH + H+ (R07618, EC 1.8.1.4). Catalysed by dihydrolipoyl dehydrogenase: lpd (MAF_04650).
* (S)-5-Amino-3-oxohexanoic acid => Acetoacetate + L-3-Aminobutyryl-CoA. (S)-5-Amino-3-oxohexanoic acid + Acetyl-CoA <=> L-3-Aminobutyryl-CoA + Acetoacetate (R10564, EC 2.3.1.247). Catalysed by 3-keto-5-aminohexanoate cleavage enzyme: MAF_17370.
* 4-Trimethylammoniobutanal => 4-Trimethylammoniobutanoate. 4-Trimethylammoniobutanal + NAD+ + H2O <=> 4-Trimethylammoniobutanoate + NADH + H+ (R03283, EC 1.2.1.3). Catalysed by aldehyde dehydrogenase (NAD+): MAF_01470, aldA (MAF_07800).

The pathway described above: Lysine degradation - Mycobacterium tuberculosis variant africanum
KEGG pathway maf00310
Class: Metabolism > Amino acid metabolism
